One subsystem of AGORA2 Bacillus cereus biovar anthracis str CI, a genome-scale metabolic model of Bacillus cereus biovar anthracis str CI, version 2.01: 21 reactions and 39 genes.

1. aspartate kinase, irreversible
   L-aspartate + ATP => 4-Phospho-L-aspartate + ADP  (cytosol)
   Genes: 637380.6.2074.peg or 637380.6.4125.peg

2. aspartate-semialdehyde dehydrogenase, EC 1.2.1.11
   L-Aspartate 4-semialdehyde + NADP+ + phosphate <=> 4-Phospho-L-aspartate + H+ + NADPH  (cytosol)
   Genes: 637380.6.2670_2.peg or 637380.6.4126_2.peg

3. choline dehydrogenase, EC 1.1.1.-, 1.1.1.1
   Choline + NAD+ => betaine aldehyde + H+ + NADH  (cytosol)
   Genes: BACI_RS04105 or WP_000502169.1 or WP_001158517.1 or BACI_RS11155 or BACI_RS21665 or WP_000437347.1 or BACI_RS13085 or WP_000645291.1 or WP_033671638.1 or WP_000644536.1

4. L-Serine hydro-lyase (adding homocysteine)
   Hydrogen sulfide + L-serine => L-cysteine + H2O  (cytosol)
   Genes: BACI_RS21675

5. pro-D[c]:oxygen oxidoreductase (deaminating), EC 1.4.3.3
   O2 + D-proline => 1-pyrroline-2-carboxylate + Hydrogen peroxide + H+  (cytosol)
   Genes: BACI_RS13930

6. Glycine Hydroxymethyltransferase, Reversible, EC 2.1.2.1
   L-serine + 5,6,7,8-Tetrahydrofolate <=> Glycine + H2O + 5,10-Methylenetetrahydrofolate  (cytosol)
   Genes: 637380.6.5709.peg

7. glycine-cleavage complex, EC 1.4.4.2
   Glycine + H+ + Lipoylprotein => S-Aminomethyldihydrolipoylprotein + CO2  (cytosol)
   Genes: BACI_RS20855 or BACI_RS20860

8. glycine cleavage complex, EC 2.1.2.10
   S-Aminomethyldihydrolipoylprotein + 5,6,7,8-Tetrahydrofolate => Dihydrolipolprotein + 5,10-Methylenetetrahydrofolate + Ammonium  (cytosol)
   Genes: (BACI_RS24855 and BACI_RS20865) or (BACI_RS01770 or WP_000088592.1)

9. glycine-cleavage complex, EC 1.8.1.4
   Dihydrolipolprotein + NAD+ => H+ + Lipoylprotein + NADH  (cytosol)
   Genes: (unknown gene and BACI_RS24855) or (BACI_RS20855 and BACI_RS24855 and BACI_RS20860)

10. glycine C-acetyltransferase, EC 2.3.1.29
   Acetyl-CoA + Glycine <=> L-2-amino-3-oxobutanoic acid + CoA  (cytosol)
   Genes: 637380.6.881_4.peg

11. glycerate dehydrogenase, EC 1.1.1.29
   H+ + 3-hydroxypyruvate + NADH <=> D-glycerate + NAD+  (cytosol)
   Genes: (BACI_RS24410 or BACI_RS07320) or (BACI_RS24410 or BACI_RS07320) or (BACI_RS07320 or BACI_RS24410)

12. Glycerate dehydrogenase (NADP), EC 1.1.1.79, 1.1.1.81
   H+ + 3-hydroxypyruvate + NADPH <=> D-glycerate + NADP+  (cytosol)
   Genes: (BACI_RS24410 or BACI_RS07320) or (BACI_RS24410 or BACI_RS07320)

13. homoserine dehydrogenase (NADH), EC 1.1.1.3
   L-homoserine + NAD+ <=> L-Aspartate 4-semialdehyde + H+ + NADH  (cytosol)
   Genes: 637380.6.2216.peg or 637380.6.2901.peg or 637380.6.5804.peg

14. homoserine dehydrogenase (NADPH), EC 1.1.1.3
   L-homoserine + NADP+ <=> L-Aspartate 4-semialdehyde + H+ + NADPH  (cytosol)
   Genes: 637380.6.2216.peg or 637380.6.2901.peg or 637380.6.5804.peg

15. homoserine kinase, EC 2.7.1.39
   ATP + L-homoserine => ADP + H+ + O-phosphonato-L-homoserine(2-)  (cytosol)
   Genes: 637380.6.2218_6.peg

16. Threonine Synthase, EC 4.2.3.1
   H2O + O-phosphonato-L-homoserine(2-) => phosphate + L-threonine  (cytosol)
   Genes: 637380.6.2217.peg

17. L-threonine dehydrogenase, EC 1.1.1.103
   NAD+ + L-threonine => L-2-amino-3-oxobutanoic acid + H+ + NADH  (cytosol)
   Genes: 637380.6.882.peg

18. L-Threonine Deaminase, EC 4.3.1.19
   L-threonine => 2-Oxobutanoate + Ammonium  (cytosol)
   Genes: 637380.6.2112_3.peg or 637380.6.2705_2.peg

19. Phosphoserine Transaminase, EC 2.6.1.52
   3-phosphonatooxypyruvate(3-) + L-glutamate => 2-Oxoglutarate + O-Phospho-L-serine  (cytosol)
   Genes: 637380.6.3565_2.peg

20. sarcosine oxidase, EC 1.5.3.1
   H2O + O2 + Sarcosine => formaldehyde + Glycine + Hydrogen peroxide  (cytosol)
   Genes: (BACI_RS13950 or BACI_RS13945) and unknown gene

21. d_Serine deaminase, EC 4.3.1.18
   D-serine => Ammonium + Pyruvate  (cytosol)
   Genes: BACI_RS08905 or WP_000658346.1

Genes: 637380.6.2670_2.peg, 637380.6.4126_2.peg, 637380.6.2074.peg, 637380.6.4125.peg, BACI_RS04105, WP_000502169.1, WP_001158517.1, BACI_RS11155, BACI_RS21665, WP_000437347.1, BACI_RS13085, WP_000645291.1, WP_033671638.1, WP_000644536.1, BACI_RS21675, BACI_RS13930, BACI_RS20855, BACI_RS20860, BACI_RS24855, BACI_RS20865, BACI_RS01770, WP_000088592.1, 637380.6.5709.peg, 637380.6.881_4.peg, BACI_RS24410, BACI_RS07320, 637380.6.2216.peg, 637380.6.2901.peg, 637380.6.5804.peg, 637380.6.2218_6.peg, 637380.6.3565_2.peg, BACI_RS13950, BACI_RS13945, BACI_RS08905, WP_000658346.1, 637380.6.882.peg, 637380.6.2112_3.peg, 637380.6.2705_2.peg, 637380.6.2217.peg

Subsystem: Glycine, serine, alanine, and threonine metabolism